modelKMX_Amylase (edkerk/pcSecYeastSpecies): Reactions with no subsystem (part 8 of 106)
Organism: an organism or community that the file does not name
17128 reactions and 738 genes.

1509. ATP:D-ribose-5-phosphate diphosphotransferase
   ATP + D-ribose 5-phosphate -> H+ + AMP + PRPP  (cytoplasm)
   Genes: KLMA_10176

1510. Nicotinate D-ribonucleotide:diphosphate phosphoribosyltransferase
   H+ + PRPP + nicotinate -> diphosphate + nicotinic acid D-ribonucleotide  (cytoplasm)
   Genes: KLMA_20811

1511. Nicotinate D-ribonucleotide:diphosphate phosphoribosyltransferase
   diphosphate + nicotinic acid D-ribonucleotide -> H+ + PRPP + nicotinate  (cytoplasm)
   Genes: KLMA_20811

1512. Nicotinate D-ribonucleoside:orthophosphate ribosyltransferase
   H+ + alpha-D-ribose 1-phosphate + nicotinate -> phosphate + nicotinate D-ribonucleoside  (cytoplasm)
   Genes: KLMA_70249

1513. Nicotinate D-ribonucleoside:orthophosphate ribosyltransferase
   phosphate + nicotinate D-ribonucleoside -> H+ + alpha-D-ribose 1-phosphate + nicotinate  (cytoplasm)
   Genes: KLMA_70249

1514. ATP[c]+nicotinate D-ribonucleoside[c]=>ADP[c]+nicotinic acid D-ribonucleotide[c]
   ATP + nicotinate D-ribonucleoside -> H+ + ADP + nicotinic acid D-ribonucleotide  (cytoplasm)
   Genes: KLMA_60261

1515. ATP:nicotinamide-nucleotide adenylyltransferase
   4 H+ + ATP + nicotinic acid D-ribonucleotide -> diphosphate + deamido-NAD(+)  (cytoplasm)
   Genes: KLMA_40046

1516. deamido-NAD+:ammonia ligase (AMP-forming)
   ATP + ammonium + deamido-NAD(+) -> 4 H+ + AMP + diphosphate + NAD  (cytoplasm)
   Genes: KLMA_50347

1517. Deamido-NAD+:L-glutamine amido-ligase (AMP-forming)
   ATP + H2O + L-glutamine + deamido-NAD(+) -> 4 H+ + AMP + diphosphate + NAD + L-glutamate  (cytoplasm)
   Genes: KLMA_50347

1518. ATP[c]+L-glutamate[c]+THF[c]<=>ADP[c]+phosphate[c]+tetrahydrofolyl-[Glu](n)[c]
   ATP + THF + L-glutamate -> ADP + phosphate + tetrahydrofolyl-[Glu](n)  (cytoplasm)
   Genes: KLMA_30111

1519. ATP[c]+L-glutamate[c]+THF[c]<=>ADP[c]+phosphate[c]+tetrahydrofolyl-[Glu](n)[c]
   ADP + phosphate + tetrahydrofolyl-[Glu](n) -> ATP + THF + L-glutamate  (cytoplasm)
   Genes: KLMA_30111

1520. ATP[c]+L-glutamate[c]+THF[c]<=>ADP[c]+phosphate[c]+tetrahydrofolyl-[Glu](n)[c]
   ATP + THF + L-glutamate -> ADP + phosphate + tetrahydrofolyl-[Glu](n)  (cytoplasm)
   Genes: KLMA_20202

1521. ATP[c]+L-glutamate[c]+THF[c]<=>ADP[c]+phosphate[c]+tetrahydrofolyl-[Glu](n)[c]
   ADP + phosphate + tetrahydrofolyl-[Glu](n) -> ATP + THF + L-glutamate  (cytoplasm)
   Genes: KLMA_20202

1522. L-tyrosine:2-oxoglutarate aminotransferase
   L-glutamate + 3-(4-hydroxyphenyl)pyruvate -> 2-oxoglutarate + L-tyrosine  (cytoplasm)
   Genes: KLMA_40083

1523. beta-alanine:2-oxoglutarate aminotransferase
   H+ + 2-oxoglutarate + beta-alanine -> L-glutamate + 3-oxopropanoate  (cytoplasm)
   Genes: KLMA_40198

1524. L-tyrosine:2-oxoglutarate aminotransferase
   L-glutamate + 3-(4-hydroxyphenyl)pyruvate -> 2-oxoglutarate + L-tyrosine  (cytoplasm)
   Genes: KLMA_20259

1525. Taurine, 2-oxoglutarate:O2 oxidoreductase (sulphite-forming)
   2-oxoglutarate + oxygen + taurine -> carbon dioxide + succinate + sulphite + aminoacetaldehyde  (cytoplasm)
   Genes: KLMA_60176

1526. hydrogen-sulfide:NADP+ oxidoreductase
   3 H+ + 3 NADPH + sulphite -> 3 H2O + 3 NADP(+) + hydrogen sulfide  (cytoplasm)
   Genes: KLMA_50471 and KLMA_40494

1527. O3-acetyl-L-serine:hydrogen-sulfide 2-amino-2-carboxyethyltransferase;
   hydrogen sulfide + O-acetyl-L-serine -> acetate + L-cysteine  (cytoplasm)
   Genes: KLMA_40047

1528. O3-acetyl-L-serine:hydrogen-sulfide 2-amino-2-carboxyethyltransferase;
   hydrogen sulfide + O-acetyl-L-serine -> acetate + L-cysteine  (cytoplasm)
   Genes: KLMA_10677

1529. O3-acetyl-L-serine:hydrogen-sulfide 2-amino-2-carboxyethyltransferase;
   hydrogen sulfide + O-acetyl-L-serine -> acetate + L-cysteine  (cytoplasm)
   Genes: KLMA_50076

1530. O-acetyl-L-homoserine:hydrogen sulfide S-(3-amino-3-carboxypropyl)transferase;
   hydrogen sulfide + O-acetyl-L-homoserine -> acetate + L-homocysteine  (cytoplasm)
   Genes: KLMA_10677

1531. S-Adenosyl-L-methionine:L-homocysteine S-methyltransferase
   L-homocysteine + S-adenosyl-L-methionine -> H+ + S-adenosyl-L-homocysteine + L-methionine  (cytoplasm)
   Genes: KLMA_80050

1532. L-methionine:oxidized-thioredoxin S-oxidoreductase
   H2O + TRX1 disulphide + L-methionine -> TRX1 + L-methionine S-oxide  (cytoplasm)
   Genes: KLMA_40301

1533. adenosine 3',5'-bisphosphate,sulphite:oxidized-thioredoxin oxidoreductase (3'-phosphoadenosine-5'-phosphosulfate -forming)
   3-phospho-5-adenylyl sulfate + TRX1 -> H+ + sulphite + adenosine 3',5'-bismonophosphate + TRX1 disulphide  (cytoplasm)
   Genes: KLMA_70271

1534. adenosine 3',5'-bisphosphate,sulphite:oxidized-thioredoxin oxidoreductase (3'-phosphoadenosine-5'-phosphosulfate -forming)
   H+ + sulphite + adenosine 3',5'-bismonophosphate + TRX1 disulphide -> 3-phospho-5-adenylyl sulfate + TRX1  (cytoplasm)
   Genes: KLMA_70271

1535. 3'-Phospho-5'-adenylyl sulfate 3'-phosphohydrolase
   H2O + 3-phospho-5-adenylyl sulfate -> phosphate + 5-adenylyl sulfate  (cytoplasm)
   Genes: KLMA_60279

1536. ATP:adenylylsulfate 3'-phosphotransferase
   ATP + 5-adenylyl sulfate -> H+ + ADP + 3-phospho-5-adenylyl sulfate  (cytoplasm)
   Genes: KLMA_30070

1537. 3'-phosphoadenylyl-sulfate sulfohydrolase;
   H2O + 3-phospho-5-adenylyl sulfate -> 2 H+ + adenosine 3',5'-bismonophosphate + sulphate  (cytoplasm)
   Genes: KLMA_10559

1538. Adenosine 3',5'-bisphosphate 3'-phosphohydrolase
   H2O + adenosine 3',5'-bismonophosphate -> AMP + phosphate  (cytoplasm)
   Genes: KLMA_60279

1539. Estrone 3-sulfate sulfohydrolase
   H+ + estrone + sulphate -> H2O + estrone 3-sulfate  (cytoplasm)
   Genes: KLMA_60006

1540. Estrone 3-sulfate sulfohydrolase
   H2O + estrone 3-sulfate -> H+ + estrone + sulphate  (cytoplasm)
   Genes: KLMA_60006

1541. Estrone 3-sulfate sulfohydrolase
   H+ + estrone + sulphate -> H2O + estrone 3-sulfate  (cytoplasm)
   Genes: KLMA_80180

1542. Estrone 3-sulfate sulfohydrolase
   H2O + estrone 3-sulfate -> H+ + estrone + sulphate  (cytoplasm)
   Genes: KLMA_80180

1543. ATP:sulfate adenylyltransferase
   H+ + ATP + sulphate -> diphosphate + 5-adenylyl sulfate  (cytoplasm)
   Genes: KLMA_80061

1544. APS:ATP adenylyltransferase
   ATP + 5-adenylyl sulfate -> sulphate + P(1),P(4)-bis(5-adenosyl) tetraphosphate  (cytoplasm)
   Genes: KLMA_10035

1545. 2'-Deoxyadenosine 5'-triphosphate:oxydized-thioredoxin 2'-oxidoreductase
   ATP + TRX1 -> H2O + TRX1 disulphide + dATP  (cytoplasm)
   Genes: KLMA_60077

1546. dATP:cytidine 5'-phosphotransferase
   dATP + cytidine -> H+ + CMP + dADP  (cytoplasm)
   Genes: KLMA_50229

1547. ATP:dAMP phosphotransferase
   ADP + dADP -> ATP + dAMP  (cytoplasm)
   Genes: KLMA_20165

1548. ATP:dAMP phosphotransferase
   ATP + dAMP -> ADP + dADP  (cytoplasm)
   Genes: KLMA_20165

1549. ATP:dAMP phosphotransferase
   ADP + dADP -> ATP + dAMP  (cytoplasm)
   Genes: KLMA_30292

1550. ATP:dAMP phosphotransferase
   ATP + dAMP -> ADP + dADP  (cytoplasm)
   Genes: KLMA_30292

1551. ATP:dAMP phosphotransferase
   ADP + dADP -> ATP + dAMP  (cytoplasm)
   Genes: KLMA_50317

1552. ATP:dAMP phosphotransferase
   ATP + dAMP -> ADP + dADP  (cytoplasm)
   Genes: KLMA_50317

1553. 2'-Deoxyadenosine 5'-monophosphate phosphohydrolase
   H2O + dAMP -> phosphate + 2'-deoxyadenosine  (cytoplasm)
   Genes: KLMA_30643

1554. Deoxyadenosine aminohydrolase
   H+ + H2O + 2'-deoxyadenosine -> ammonium + 2'-deoxyinosine  (cytoplasm)
   Genes: KLMA_30705

1555. Deoxyinosine:orthophosphate ribosyltransferase
   phosphate + 2'-deoxyinosine -> hypoxanthine + 2-deoxy-D-ribose 1-phosphate  (cytoplasm)
   Genes: KLMA_70249

1556. Deoxyadenosine aminohydrolase
   H+ + H2O + 2'-deoxyadenosine -> ammonium + 2'-deoxyinosine  (cytoplasm)
   Genes: KLMA_30405

1557. Deoxyadenosine:orthophosphate ribosyltransferase
   phosphate + 2'-deoxyadenosine -> adenine + 2-deoxy-D-ribose 1-phosphate  (cytoplasm)
   Genes: KLMA_70249

1558. 2'-Deoxyadenosine 5'-monophosphate phosphohydrolase
   H2O + dAMP -> phosphate + 2'-deoxyadenosine  (cytoplasm)
   Genes: KLMA_30679

1559. DNA pseudoreaction
   0.90955 dAMP + 0.6206 dGMP + 0.90955 dTMP + 0.6206 dCMP -> DNA  (cytoplasm)

1560. dATP:cytidine 5'-phosphotransferase
   dATP + cytidine -> H+ + CMP + dADP  (cytoplasm)
   Genes: KLMA_60464

1561. dATP:uridine 5'-phosphotransferase
   dATP + uridine -> H+ + dADP + UMP  (cytoplasm)
   Genes: KLMA_50229

1562. dATP:uridine 5'-phosphotransferase
   dATP + uridine -> H+ + dADP + UMP  (cytoplasm)
   Genes: KLMA_60464

1563. NADPH:oxidized-thioredoxin oxidoreductase
   H+ + NADPH + TRX1 disulphide -> NADP(+) + TRX1  (cytoplasm)
   Genes: KLMA_10682 and KLMA_60077

1564. Isocitrate:NADP+ oxidoreductase (decarboxylating)
   NADP(+) + isocitrate -> carbon dioxide + NADPH + 2-oxoglutarate  (cytoplasm)
   Genes: KLMA_30149

1565. L-tyrosine:2-oxoglutarate aminotransferase
   2-oxoglutarate + L-tyrosine -> L-glutamate + 3-(4-hydroxyphenyl)pyruvate  (cytoplasm)
   Genes: KLMA_20153

1566. L-tyrosine:2-oxoglutarate aminotransferase
   L-glutamate + 3-(4-hydroxyphenyl)pyruvate -> 2-oxoglutarate + L-tyrosine  (cytoplasm)
   Genes: KLMA_50151

1567. L-tyrosine:2-oxoglutarate aminotransferase
   2-oxoglutarate + L-tyrosine -> L-glutamate + 3-(4-hydroxyphenyl)pyruvate  (cytoplasm)
   Genes: KLMA_40083

1568. Glu_synthesis
   ATP + L-glutamate + s_1591 -> H+ + AMP + diphosphate + s_0748  (cytoplasm)

1569. r_KLMA_10024_peptide_translation
   167 ATP + 334 H2O + 167 GTP + 10 Val-tRNA(Val) + 6 Ile-tRNA(Ile) + 6 Leu-tRNA(Leu) + 2 Trp-tRNA(Trp) + 2 Met-tRNA(Met) + Tyr-tRNA(Tyr) + 8 Ala-tRNA(Ala) + 4 Asn-tRNA(Asn) + 2 Gln-tRNA(Gln) + 10 Gly-tRNA(Gly) + 4 Lys-tRNA(Lys) + 5 Phe-tRNA(Phe) + 2 Pro-tRNA(Pro) + 5 Ser-tRNA(Ser) + 5 Thr-tRNA(Thr) + 3 Asp-tRNA(Asp) + 6 s_0428 + 2 s_0748 -> 334 H+ + 167 ADP + 334 phosphate + 167 GDP + 10 tRNA(Val), cytoplasmic + 6 tRNA(Ile), cytoplasmic + 6 tRNA(Leu), cytoplasmic + 2 tRNA(Trp), cytoplasmic + 2 tRNA(Met), cytoplasmic + tRNA(Tyr), cytoplasmic + 8 tRNA(Ala), cytoplasmic + 4 tRNA(Asn), cytoplasmic + 2 tRNA(Gln), cytoplasmic + 10 tRNA(Gly), cytoplasmic + 4 tRNA(Lys), cytoplasmic + 5 tRNA(Phe), cytoplasmic + 2 tRNA(Pro), cytoplasmic + 5 tRNA(Ser), cytoplasmic + 5 tRNA(Thr), cytoplasmic + 3 tRNA(Asp), cytoplasmic + KLMA 10024 peptide + 6 s_1583 + 2 s_1591  (cytoplasm)

1570. KLMA_10024 signal peptide recognition
   KLMA 10024 peptide -> KLMA 10024 translocate 1  (cytoplasm)

1571. KLMA_10024 signal peptide recognition
   KLMA 10024 translocate 1 -> KLMA 10024 translocate 2  (cytoplasm)

1572. Biding of KLMA_10024-SRPC-SRC to the translocator SEC61C SRCPC and SRC dissociation
   2 H2O + 2 GTP + KLMA 10024 translocate 2 -> H+ + 2 phosphate + 2 GDP + KLMA 10024 translocate 3  (cytoplasm)

1573. Biding of KLMA_10024-SRPC-SRC to the translocator SEC61C alternative SRCPC and SRC dissociation
   2 H2O + 2 GTP + KLMA 10024 translocate 2 -> H+ + 2 phosphate + 2 GDP + KLMA 10024 translocate 3  (cytoplasm)

1574. L-Aspartate:tRNA(Asp) ligase (AMP-forming)
   ATP + L-aspartate + tRNA(Asp), cytoplasmic -> AMP + diphosphate + Asp-tRNA(Asp)  (cytoplasm)
   Genes: KLMA_10807

1575. r_KLMA_10032_peptide_translation
   851 ATP + 1702 H2O + 851 GTP + 32 Val-tRNA(Val) + 23 Ile-tRNA(Ile) + 47 Leu-tRNA(Leu) + Trp-tRNA(Trp) + 3 Met-tRNA(Met) + 4 Cys-tRNA(Cys) + 14 His-tRNA(His) + 16 Tyr-tRNA(Tyr) + 13 Ala-tRNA(Ala) + 29 Asn-tRNA(Asn) + 15 Gln-tRNA(Gln) + 24 Gly-tRNA(Gly) + 25 Lys-tRNA(Lys) + 31 Phe-tRNA(Phe) + 19 Pro-tRNA(Pro) + 40 Ser-tRNA(Ser) + 20 Thr-tRNA(Thr) + 31 Asp-tRNA(Asp) + 16 s_0428 + 22 s_0748 -> 1702 H+ + 851 ADP + 1702 phosphate + 851 GDP + 32 tRNA(Val), cytoplasmic + 23 tRNA(Ile), cytoplasmic + 47 tRNA(Leu), cytoplasmic + tRNA(Trp), cytoplasmic + 3 tRNA(Met), cytoplasmic + 4 tRNA(Cys), cytoplasmic + 14 tRNA(His), cytoplasmic + 16 tRNA(Tyr), cytoplasmic + 13 tRNA(Ala), cytoplasmic + 29 tRNA(Asn), cytoplasmic + 15 tRNA(Gln), cytoplasmic + 24 tRNA(Gly), cytoplasmic + 25 tRNA(Lys), cytoplasmic + 31 tRNA(Phe), cytoplasmic + 19 tRNA(Pro), cytoplasmic + 40 tRNA(Ser), cytoplasmic + 20 tRNA(Thr), cytoplasmic + 31 tRNA(Asp), cytoplasmic + KLMA 10032 peptide + 16 s_1583 + 22 s_1591  (cytoplasm)

1576. KLMA_10032 signal peptide recognition
   KLMA 10032 peptide -> KLMA 10032 translocate 1  (cytoplasm)

1577. KLMA_10032 signal peptide recognition
   KLMA 10032 translocate 1 -> KLMA 10032 translocate 2  (cytoplasm)

1578. Biding of KLMA_10032-SRPC-SRC to the translocator SEC61C SRCPC and SRC dissociation
   2 H2O + 2 GTP + KLMA 10032 translocate 2 -> H+ + 2 phosphate + 2 GDP + KLMA 10032 translocate 3  (cytoplasm)

1579. Biding of KLMA_10032-SRPC-SRC to the translocator SEC61C alternative SRCPC and SRC dissociation
   2 H2O + 2 GTP + KLMA 10032 translocate 2 -> H+ + 2 phosphate + 2 GDP + KLMA 10032 translocate 3  (cytoplasm)

1580. L-Glutamine:tRNA(Gln) ligase (AMP-forming)
   ATP + L-glutamine + tRNA(Gln), cytoplasmic -> H+ + AMP + diphosphate + Gln-tRNA(Gln)  (cytoplasm)
   Genes: KLMA_40191

1581. r_KLMA_10035_peptide_translation
   657 ATP + 1314 H2O + 657 GTP + 21 Val-tRNA(Val) + 9 Ile-tRNA(Ile) + 40 Leu-tRNA(Leu) + 4 Trp-tRNA(Trp) + 6 Met-tRNA(Met) + 5 Cys-tRNA(Cys) + 9 His-tRNA(His) + 14 Tyr-tRNA(Tyr) + 18 Ala-tRNA(Ala) + 11 Asn-tRNA(Asn) + 11 Gln-tRNA(Gln) + 11 Gly-tRNA(Gly) + 28 Lys-tRNA(Lys) + 12 Phe-tRNA(Phe) + 28 Pro-tRNA(Pro) + 24 Ser-tRNA(Ser) + 20 Thr-tRNA(Thr) + 22 Asp-tRNA(Asp) + 8 s_0428 + 27 s_0748 -> 1314 H+ + 657 ADP + 1314 phosphate + 657 GDP + 21 tRNA(Val), cytoplasmic + 9 tRNA(Ile), cytoplasmic + 40 tRNA(Leu), cytoplasmic + 4 tRNA(Trp), cytoplasmic + 6 tRNA(Met), cytoplasmic + 5 tRNA(Cys), cytoplasmic + 9 tRNA(His), cytoplasmic + 14 tRNA(Tyr), cytoplasmic + 18 tRNA(Ala), cytoplasmic + 11 tRNA(Asn), cytoplasmic + 11 tRNA(Gln), cytoplasmic + 11 tRNA(Gly), cytoplasmic + 28 tRNA(Lys), cytoplasmic + 12 tRNA(Phe), cytoplasmic + 28 tRNA(Pro), cytoplasmic + 24 tRNA(Ser), cytoplasmic + 20 tRNA(Thr), cytoplasmic + 22 tRNA(Asp), cytoplasmic + KLMA 10035 peptide + 8 s_1583 + 27 s_1591  (cytoplasm)

1582. KLMA_10035 folding into c
   KLMA 10035 peptide -> KLMA 10035 folding  (cytoplasm)

1583. r_0445_complex_formation
   KLMA 10035 folding -> r 0445 complex  (cytoplasm)

1584. r_0483_complex_formation
   KLMA 10035 folding -> r 0483 complex  (cytoplasm)

1585. KLMA_10035 Misfolding
   KLMA 10035 folding -> KLMA 10035 misfolding  (cytoplasm)

1586. KLMA_10035 Misfolding
   KLMA 10035 misfolding -> KLMA 10035 subunit  (cytoplasm)

1587. r_KLMA_10035_subunit_degradation
   425 ATP + 425 H2O + KLMA 10035 subunit -> 425 H+ + 425 ADP + 425 phosphate + 11 L-glycine + 24 L-serine + 27 L-glutamate + 11 L-glutamine + 22 L-aspartate + 18 L-alanine + 11 L-asparagine + 8 L-arginine + 20 L-threonine + 5 L-cysteine + 4 L-tryptophan + 6 L-methionine + 40 L-leucine + 21 L-valine + 9 L-isoleucine + 28 L-lysine + 28 L-proline + 9 L-histidine + 12 L-phenylalanine + 14 L-tyrosine  (cytoplasm)

1588. ATP:L-aspartate 4-phosphotransferase
   ATP + L-aspartate -> H+ + ADP + 4-phospho-L-aspartate  (cytoplasm)
   Genes: KLMA_40342

1589. L-Aspartate-4-semialdehyde:NADP+ oxidoreductase (phosphorylating)
   2 H+ + NADPH + 4-phospho-L-aspartate -> NADP(+) + phosphate + L-aspartate 4-semialdehyde  (cytoplasm)
   Genes: KLMA_50503

1590. L-homoserine:NADP+ oxidoreductase
   H+ + NADPH + L-aspartate 4-semialdehyde -> NADP(+) + L-homoserine  (cytoplasm)
   Genes: KLMA_40491

1591. L-Homoserine:NAD+ oxidoreductase
   NAD + L-homoserine -> H+ + NADH + L-aspartate 4-semialdehyde  (cytoplasm)
   Genes: KLMA_40491

1592. Acetyl-CoA:L-homoserine O-acetyltransferase
   acetyl-CoA + L-homoserine -> coenzyme A + O-acetyl-L-homoserine  (cytoplasm)
   Genes: KLMA_10090

1593. O-acetyl-L-homoserine:methanethiol 3-amino-3-carboxypropyltransferase;
   O-acetyl-L-homoserine + methanethiol -> H+ + acetate + L-methionine  (cytoplasm)
   Genes: KLMA_10677

1594. L-Methionine:tRNAMet ligase (AMP-forming)
   ATP + L-methionine + tRNA(Met), cytoplasmic -> AMP + diphosphate + Met-tRNA(Met)  (cytoplasm)
   Genes: KLMA_10483

1595. 10-Formyltetrahydrofolate:L-methionyl-tRNA N-formyltransferase
   10-formyl-THF + Met-tRNA(Met) -> H+ + THF + fMet-tRNA(fMet)  (cytoplasm)
   Genes: KLMA_20043

1596. 5,10-Methylenetetrahydrofolate:glycine hydroxymethyltransferase
   THF + L-serine -> 2 H+ + H2O + 5,10-methylenetetrahydrofolate + L-glycine  (cytoplasm)
   Genes: KLMA_20305

1597. 5-methyltetrahydrofolate:NAD+ oxidoreductase
   H+ + NADH + 5,10-methylenetetrahydrofolate -> NAD + 5-methyltetrahydrofolate  (cytoplasm)
   Genes: KLMA_20276

1598. 5-methyltetrahydrofolate:NAD+ oxidoreductase
   NAD + 5-methyltetrahydrofolate -> H+ + NADH + 5,10-methylenetetrahydrofolate  (cytoplasm)
   Genes: KLMA_60378

1599. 5-methyltetrahydrofolate:NAD+ oxidoreductase
   NAD + 5-methyltetrahydrofolate -> H+ + NADH + 5,10-methylenetetrahydrofolate  (cytoplasm)
   Genes: KLMA_20276

1600. glycine:oxygen oxidoreductase (deaminating);
   H2O + oxygen + L-glycine -> hydrogen peroxide + ammonium + glyoxylate  (cytoplasm)
   Genes: KLMA_10437

1601. glycine:oxygen oxidoreductase (deaminating);
   H2O + oxygen + L-glycine -> hydrogen peroxide + ammonium + glyoxylate  (cytoplasm)
   Genes: KLMA_20774

1602. glycine:oxygen oxidoreductase (deaminating);
   H2O + oxygen + L-glycine -> hydrogen peroxide + ammonium + glyoxylate  (cytoplasm)
   Genes: KLMA_30640

1603. L-threonine acetaldehyde-lyase (glycine-forming)
   acetaldehyde + L-glycine -> L-threonine  (cytoplasm)
   Genes: KLMA_10781

1604. L-threonine acetaldehyde-lyase (glycine-forming)
   L-threonine -> acetaldehyde + L-glycine  (cytoplasm)
   Genes: KLMA_30275

1605. Ethanol:NADP+ oxidoreductase
   H+ + acetaldehyde + NADPH -> NADP(+) + ethanol  (cytoplasm)
   Genes: KLMA_20158

1606. 2,5-diamino-6-(5-phospho-D-ribitylamino)pyrimidin-4(3H)-one:NADP+ 1'-oxidoreductase
   NADP(+) + 2,5-diamino-6-(5-phospho-D-ribitylamino)pyrimidin-4(3H)-one -> H+ + NADPH + 2,5-diamino-4-hydroxy-6-(5-phosphoribosylamino)pyrimidine  (cytoplasm)
   Genes: KLMA_40225

1607. 2,5-diamino-6-(5-phospho-D-ribitylamino)pyrimidin-4(3H)-one:NAD+ 1'-oxidoreductase
   H+ + NADH + 2,5-diamino-4-hydroxy-6-(5-phosphoribosylamino)pyrimidine -> NAD + 2,5-diamino-6-(5-phospho-D-ribitylamino)pyrimidin-4(3H)-one  (cytoplasm)
   Genes: KLMA_40225

1608. 2,5-diamino-6-(5-phospho-D-ribitylamino)pyrimidin-4(3H)-one:NAD+ 1'-oxidoreductase
   NAD + 2,5-diamino-6-(5-phospho-D-ribitylamino)pyrimidin-4(3H)-one -> H+ + NADH + 2,5-diamino-4-hydroxy-6-(5-phosphoribosylamino)pyrimidine  (cytoplasm)
   Genes: KLMA_40225

1609. 2,5-diamino-6-(5-phospho-D-ribitylamino)pyrimidin-4(3H)-one:NADP+ 1'-oxidoreductase
   H+ + NADPH + 2,5-diamino-4-hydroxy-6-(5-phosphoribosylamino)pyrimidine -> NADP(+) + 2,5-diamino-6-(5-phospho-D-ribitylamino)pyrimidin-4(3H)-one  (cytoplasm)
   Genes: KLMA_40225

1610. Pyridoxine:NADP+ 4-oxidoreductase
   NADP(+) + pyridoxine -> H+ + NADPH + pyridoxal  (cytoplasm)
   Genes: KLMA_30365

1611. ATP:pyridoxal 5'-phosphotransferase
   ATP + pyridoxal -> H+ + ADP + pyridoxal 5-phosphate  (cytoplasm)
   Genes: KLMA_10714

1612. ATP:pyridoxal 5'-phosphotransferase
   ATP + pyridoxal -> H+ + ADP + pyridoxal 5-phosphate  (cytoplasm)
   Genes: KLMA_30504

1613. NADP+ 2'-phosphohydrolase
   H2O + NADP(+) -> NAD + phosphate  (cytoplasm)
   Genes: KLMA_70102

1614. (R)-Pantoate:NADP+ 2-oxidoreductase
   NADP(+) + (R)-pantoate -> H+ + NADPH + 2-dehydropantoate  (cytoplasm)
   Genes: KLMA_30545

1615. (R)-Pantoate:NADP+ 2-oxidoreductase
   H+ + NADPH + 2-dehydropantoate -> NADP(+) + (R)-pantoate  (cytoplasm)
   Genes: KLMA_30545

1616. (R)-Pantoate:beta-alanine ligase (AMP-forming)
   ATP + beta-alanine + (R)-pantoate -> H+ + AMP + diphosphate + (R)-pantothenate  (cytoplasm)
   Genes: KLMA_70385

1617. ATP:pantothenate 4'-phosphotransferase
   2 H+ + ATP + (R)-pantothenate -> ADP + (R)-4-phosphopantothenic acid  (cytoplasm)
   Genes: KLMA_10036

1618. dihydrofolate:NADP+ oxidoreductase
   NADP(+) + dihydrofolic acid -> H+ + NADPH + folate  (cytoplasm)
   Genes: KLMA_20779

1619. 5,6,7,8-tetrahydrofolate:NADP+ oxidoreductase
   4 H+ + 2 NADPH + folate -> 2 NADP(+) + THF  (cytoplasm)
   Genes: KLMA_20779

1620. 6-oxohexanoate:NADP oxidoreductase
   H2O + NADP(+) + adipate semialdehyde -> H+ + NADPH + adipate  (cytoplasm)
   Genes: KLMA_20673

1621. 6-oxohexanoate:NADP oxidoreductase
   H+ + NADPH + adipate -> H2O + NADP(+) + adipate semialdehyde  (cytoplasm)
   Genes: KLMA_20673

1622. 6-oxohexanoate:NADP oxidoreductase
   H2O + NADP(+) + adipate semialdehyde -> H+ + NADPH + adipate  (cytoplasm)
   Genes: KLMA_50012

1623. 6-oxohexanoate:NADP oxidoreductase
   H+ + NADPH + adipate -> H2O + NADP(+) + adipate semialdehyde  (cytoplasm)
   Genes: KLMA_50012

1624. 6-oxohexanoate:NADP oxidoreductase
   H2O + NADP(+) + adipate semialdehyde -> H+ + NADPH + adipate  (cytoplasm)
   Genes: KLMA_40404

1625. 6-oxohexanoate:NADP oxidoreductase
   H+ + NADPH + adipate -> H2O + NADP(+) + adipate semialdehyde  (cytoplasm)
   Genes: KLMA_40404

1626. 6-oxohexanoate:NADP oxidoreductase
   H2O + NADP(+) + adipate semialdehyde -> H+ + NADPH + adipate  (cytoplasm)
   Genes: KLMA_10742

1627. 6-oxohexanoate:NADP oxidoreductase
   H+ + NADPH + adipate -> H2O + NADP(+) + adipate semialdehyde  (cytoplasm)
   Genes: KLMA_10742

1628. 6-oxohexanoate:NADP oxidoreductase
   H2O + NADP(+) + adipate semialdehyde -> H+ + NADPH + adipate  (cytoplasm)
   Genes: KLMA_20672

1629. 6-oxohexanoate:NADP oxidoreductase
   H+ + NADPH + adipate -> H2O + NADP(+) + adipate semialdehyde  (cytoplasm)
   Genes: KLMA_20672

1630. 6-Hydroxyhexanoate:NADP+ oxidoreductase
   NADP(+) + 6-hydroxyhexanoic acid -> H+ + NADPH + adipate semialdehyde  (cytoplasm)
   Genes: KLMA_40102

1631. 6-Hydroxyhexanoate:NADP+ oxidoreductase
   H+ + NADPH + adipate semialdehyde -> NADP(+) + 6-hydroxyhexanoic acid  (cytoplasm)
   Genes: KLMA_40102

1632. 6-Hydroxyhexanoate:NADP+ oxidoreductase
   NADP(+) + 6-hydroxyhexanoic acid -> H+ + NADPH + adipate semialdehyde  (cytoplasm)
   Genes: KLMA_40220

1633. 6-Hydroxyhexanoate:NADP+ oxidoreductase
   H+ + NADPH + adipate semialdehyde -> NADP(+) + 6-hydroxyhexanoic acid  (cytoplasm)
   Genes: KLMA_40220

1634. 6-Hydroxyhexanoate:NADP+ oxidoreductase
   NADP(+) + 6-hydroxyhexanoic acid -> H+ + NADPH + adipate semialdehyde  (cytoplasm)
   Genes: KLMA_80306

1635. 6-Hydroxyhexanoate:NADP+ oxidoreductase
   H+ + NADPH + adipate semialdehyde -> NADP(+) + 6-hydroxyhexanoic acid  (cytoplasm)
   Genes: KLMA_80306

1636. 6-Hydroxyhexanoate:NADP+ oxidoreductase
   NADP(+) + 6-hydroxyhexanoic acid -> H+ + NADPH + adipate semialdehyde  (cytoplasm)
   Genes: KLMA_20158

1637. 6-Hydroxyhexanoate:NADP+ oxidoreductase
   H+ + NADPH + adipate semialdehyde -> NADP(+) + 6-hydroxyhexanoic acid  (cytoplasm)
   Genes: KLMA_20158

1638. 6-Hydroxyhexanoate:NADP+ oxidoreductase
   NADP(+) + 6-hydroxyhexanoic acid -> H+ + NADPH + adipate semialdehyde  (cytoplasm)
   Genes: KLMA_80339

1639. 6-Hydroxyhexanoate:NADP+ oxidoreductase
   H+ + NADPH + adipate semialdehyde -> NADP(+) + 6-hydroxyhexanoic acid  (cytoplasm)
   Genes: KLMA_80339

1640. 6-Hydroxyhexanoate:NADP+ oxidoreductase
   NADP(+) + 6-hydroxyhexanoic acid -> H+ + NADPH + adipate semialdehyde  (cytoplasm)
   Genes: KLMA_60425

1641. 6-Hydroxyhexanoate:NADP+ oxidoreductase
   H+ + NADPH + adipate semialdehyde -> NADP(+) + 6-hydroxyhexanoic acid  (cytoplasm)
   Genes: KLMA_60425

1642. carboxyphosphamide:NADP+ oxidoreductase
   H2O + NADP(+) + aldophosphamide -> H+ + NADPH + carboxyphosphamide  (cytoplasm)
   Genes: KLMA_20673

1643. carboxyphosphamide:NAD+ oxidoreductase
   H+ + NADH + carboxyphosphamide -> H2O + NAD + aldophosphamide  (cytoplasm)
   Genes: KLMA_20673

1644. 4-glutathionyl cyclophosphamide hydrolase
   glutathione + aldophosphamide -> H+ + H2O + 4-glutathionyl cyclophosphamide  (cytoplasm)
   Genes: KLMA_50619

1645. carboxyphosphamide:NAD+ oxidoreductase
   H2O + NAD + aldophosphamide -> H+ + NADH + carboxyphosphamide  (cytoplasm)
   Genes: KLMA_20673

1646. carboxyphosphamide:NAD+ oxidoreductase
   H+ + NADH + carboxyphosphamide -> H2O + NAD + aldophosphamide  (cytoplasm)
   Genes: KLMA_50012

1647. carboxyphosphamide:NAD+ oxidoreductase
   H2O + NAD + aldophosphamide -> H+ + NADH + carboxyphosphamide  (cytoplasm)
   Genes: KLMA_50012

1648. carboxyphosphamide:NAD+ oxidoreductase
   H+ + NADH + carboxyphosphamide -> H2O + NAD + aldophosphamide  (cytoplasm)
   Genes: KLMA_40404

1649. carboxyphosphamide:NAD+ oxidoreductase
   H2O + NAD + aldophosphamide -> H+ + NADH + carboxyphosphamide  (cytoplasm)
   Genes: KLMA_40404

1650. carboxyphosphamide:NAD+ oxidoreductase
   H+ + NADH + carboxyphosphamide -> H2O + NAD + aldophosphamide  (cytoplasm)
   Genes: KLMA_10742

1651. carboxyphosphamide:NAD+ oxidoreductase
   H2O + NAD + aldophosphamide -> H+ + NADH + carboxyphosphamide  (cytoplasm)
   Genes: KLMA_10742

1652. carboxyphosphamide:NAD+ oxidoreductase
   H+ + NADH + carboxyphosphamide -> H2O + NAD + aldophosphamide  (cytoplasm)
   Genes: KLMA_20672

1653. carboxyphosphamide:NAD+ oxidoreductase
   H2O + NAD + aldophosphamide -> H+ + NADH + carboxyphosphamide  (cytoplasm)
   Genes: KLMA_20672

1654. carboxyphosphamide:NADP+ oxidoreductase
   H+ + NADPH + carboxyphosphamide -> H2O + NADP(+) + aldophosphamide  (cytoplasm)
   Genes: KLMA_20673

1655. carboxyphosphamide:NADP+ oxidoreductase
   H2O + NADP(+) + aldophosphamide -> H+ + NADPH + carboxyphosphamide  (cytoplasm)
   Genes: KLMA_50012

1656. carboxyphosphamide:NADP+ oxidoreductase
   H+ + NADPH + carboxyphosphamide -> H2O + NADP(+) + aldophosphamide  (cytoplasm)
   Genes: KLMA_50012

1657. carboxyphosphamide:NADP+ oxidoreductase
   H2O + NADP(+) + aldophosphamide -> H+ + NADPH + carboxyphosphamide  (cytoplasm)
   Genes: KLMA_40404

1658. carboxyphosphamide:NADP+ oxidoreductase
   H+ + NADPH + carboxyphosphamide -> H2O + NADP(+) + aldophosphamide  (cytoplasm)
   Genes: KLMA_40404

1659. carboxyphosphamide:NADP+ oxidoreductase
   H2O + NADP(+) + aldophosphamide -> H+ + NADPH + carboxyphosphamide  (cytoplasm)
   Genes: KLMA_10742

1660. carboxyphosphamide:NADP+ oxidoreductase
   H+ + NADPH + carboxyphosphamide -> H2O + NADP(+) + aldophosphamide  (cytoplasm)
   Genes: KLMA_10742

1661. carboxyphosphamide:NADP+ oxidoreductase
   H2O + NADP(+) + aldophosphamide -> H+ + NADPH + carboxyphosphamide  (cytoplasm)
   Genes: KLMA_20672

1662. carboxyphosphamide:NADP+ oxidoreductase
   H+ + NADPH + carboxyphosphamide -> H2O + NADP(+) + aldophosphamide  (cytoplasm)
   Genes: KLMA_20672

1663. (3R)-3-Hydroxyacyl-CoA:NADP+ oxidoreductase
   NADP(+) + (3R)-3-hydroxyacyl-CoA -> H+ + NADPH + 3-oxoacyl-CoA  (cytoplasm)
   Genes: KLMA_30357

1664. (3R)-3-Hydroxyacyl-CoA:NADP+ oxidoreductase
   H+ + NADPH + 3-oxoacyl-CoA -> NADP(+) + (3R)-3-hydroxyacyl-CoA  (cytoplasm)
   Genes: KLMA_30357

1665. D-Arabinose:NADP+ 1-oxidoreductase
   NADP(+) + D-arabinose -> H+ + NADPH + D-arabinono-1,4-lactone  (cytoplasm)
   Genes: KLMA_30577

1666. D-Arabinose:NAD+ 1-oxidoreductase
   H+ + NADH + D-arabinono-1,4-lactone -> NAD + D-arabinose  (cytoplasm)
   Genes: KLMA_30577

1667. D-Arabinose:NAD+ 1-oxidoreductase
   NAD + D-arabinose -> H+ + NADH + D-arabinono-1,4-lactone  (cytoplasm)
   Genes: KLMA_30577

1668. D-Arabinose:NAD+ 1-oxidoreductase
   H+ + NADH + D-arabinono-1,4-lactone -> NAD + D-arabinose  (cytoplasm)
   Genes: KLMA_40310

1669. D-Arabinose:NAD+ 1-oxidoreductase
   NAD + D-arabinose -> H+ + NADH + D-arabinono-1,4-lactone  (cytoplasm)
   Genes: KLMA_40310

1670. D-Arabinose:NADP+ 1-oxidoreductase
   H+ + NADPH + D-arabinono-1,4-lactone -> NADP(+) + D-arabinose  (cytoplasm)
   Genes: KLMA_30577

1671. S-(hydroxymethyl)glutathione:NADP+ oxidoreductase
   NADP(+) + S-(hydroxymethyl)glutathione -> NADPH + S-formylglutathione  (cytoplasm)
   Genes: KLMA_50315

1672. S-Formylglutathione hydrolase
   H2O + S-formylglutathione -> H+ + formate + glutathione  (cytoplasm)
   Genes: KLMA_50082

1673. D-ribulose 5-phosphate formate-lyase (L-3,4-dihydroxybutan-2-one 4-phosphate-forming)
   formate + 2-hydroxy-3-oxobutyl phosphate -> H+ + D-ribulose 5-phosphate  (cytoplasm)
   Genes: KLMA_50270

1674. D-ribulose 5-phosphate formate-lyase (L-3,4-dihydroxybutan-2-one 4-phosphate-forming)
   H+ + D-ribulose 5-phosphate -> formate + 2-hydroxy-3-oxobutyl phosphate  (cytoplasm)
   Genes: KLMA_50270

1675. 5-amino-6-(D-ribitylamino)uracil butanedionetransferase
   5-amino-6-(D-ribitylamino)uracil + 2-hydroxy-3-oxobutyl phosphate -> 3 H+ + 2 H2O + phosphate + 6,7-dimethyl-8-(1-D-ribityl)lumazine  (cytoplasm)
   Genes: KLMA_20629

1676. 6,7-Dimethyl-8-(1-D-ribityl)lumazine:6,7-dimethyl-8-(1-D-ribityl)lumazine 2,3-butanediyltransferase
   H+ + 2 6,7-dimethyl-8-(1-D-ribityl)lumazine -> 5-amino-6-(D-ribitylamino)uracil + riboflavin  (cytoplasm)
   Genes: KLMA_50467

1677. ATP:riboflavin 5'-phosphotransferase
   ATP + riboflavin -> H+ + ADP + FMN  (cytoplasm)
   Genes: KLMA_30523

1678. ATP:FMN adenylyltransferase
   H+ + ATP + FMN -> diphosphate + FAD  (cytoplasm)
   Genes: KLMA_70404

1679. riboflavin-5-phosphate phosphohydrolase (acid optimum)
   H2O + FMN -> phosphate + riboflavin  (cytoplasm)
   Genes: KLMA_40003

1680. riboflavin-5-phosphate phosphohydrolase (acid optimum)
   H2O + FMN -> phosphate + riboflavin  (cytoplasm)
   Genes: KLMA_80301

1681. Formate:tetrahydrofolate ligase (ADP-forming)
   ATP + formate + THF -> 2 H+ + ADP + phosphate + 10-formyl-THF  (cytoplasm)
   Genes: KLMA_60087

1682. 10-Formyltetrahydrofolate:5'-phosphoribosylglycinamide formyltransferase
   H+ + 5-phospho-ribosyl-glycineamide + 10-formyl-THF -> THF + 5-phosphoribosyl-N-formylglycineamide  (cytoplasm)
   Genes: KLMA_30650

1683. S-aminomethyldihydrolipoylprotein:(6S)-tetrahydrofolate aminomethyltransferase (ammonia-forming)
   THF + S(8)-aminomethyldihydrolipoylprotein -> H+ + ammonium + 5,10-methylenetetrahydrofolate + dihydrolipoylprotein  (cytoplasm)
   Genes: KLMA_50231

1684. dihydrolipoylprotein:NAD+ oxidoreductase
   NAD + dihydrolipoylprotein -> H+ + NADH + lipoylprotein  (cytoplasm)
   Genes: KLMA_60420

1685. glycine:lipoylprotein oxidoreductase (decarboxylating and acceptor-aminomethylating)
   L-glycine + lipoylprotein -> carbon dioxide + S(8)-aminomethyldihydrolipoylprotein  (cytoplasm)
   Genes: KLMA_50333

1686. Formate:tetrahydrofolate ligase (ADP-forming)
   ATP + formate + THF -> 2 H+ + ADP + phosphate + 10-formyl-THF  (cytoplasm)
   Genes: KLMA_70359

1687. 5,10-Methenyltetrahydrofolate 5-hydrolase (decyclizing)
   H+ + 10-formyl-THF -> H2O + 5,10-methenyl-THF  (cytoplasm)
   Genes: KLMA_60087

1688. 5,10-Methenyltetrahydrofolate 5-hydrolase (decyclizing)
   H2O + 5,10-methenyl-THF -> H+ + 10-formyl-THF  (cytoplasm)
   Genes: KLMA_60087

1689. 5,10-Methenyltetrahydrofolate 5-hydrolase (decyclizing)
   H+ + 10-formyl-THF -> H2O + 5,10-methenyl-THF  (cytoplasm)
   Genes: KLMA_70359

1690. 5,10-Methenyltetrahydrofolate 5-hydrolase (decyclizing)
   H2O + 5,10-methenyl-THF -> H+ + 10-formyl-THF  (cytoplasm)
   Genes: KLMA_70359

1691. 5-phospho-ribosyl-glycineamide[c]+5,10-methenyl-THF[c]+H2O[c] => 5-phosphoribosyl-N-formylglycineamide[c]+H+[c]+THF[c]
   H2O + 5-phospho-ribosyl-glycineamide + 5,10-methenyl-THF -> THF + 5-phosphoribosyl-N-formylglycineamide  (cytoplasm)
   Genes: KLMA_30650

1692. D-glyceraldehyde 3-phosphate[c]+D-ribulose 5-phosphate[c]+L-glutamine[c]=>3 H2O[c]+L-glutamate[c]+phosphate[c]+pyridoxal 5-phosphate[c]
   D-glyceraldehyde 3-phosphate + D-ribulose 5-phosphate + L-glutamine -> H+ + 3 H2O + phosphate + L-glutamate + pyridoxal 5-phosphate  (cytoplasm)
   Genes: KLMA_30726

1693. S-(hydroxymethyl)glutathione dehydrogenase
   NADH + S-formylglutathione -> NAD + S-(hydroxymethyl)glutathione  (cytoplasm)
   Genes: KLMA_50315

1694. S-(hydroxymethyl)glutathione dehydrogenase
   NAD + S-(hydroxymethyl)glutathione -> NADH + S-formylglutathione  (cytoplasm)
   Genes: KLMA_50315

1695. S-(hydroxymethyl)glutathione dehydrogenase
   NADH + S-formylglutathione -> NAD + S-(hydroxymethyl)glutathione  (cytoplasm)
   Genes: KLMA_40624

1696. S-(hydroxymethyl)glutathione dehydrogenase
   NAD + S-(hydroxymethyl)glutathione -> NADH + S-formylglutathione  (cytoplasm)
   Genes: KLMA_40624

1697. S-(hydroxymethyl)glutathione:NADP+ oxidoreductase
   NADP(+) + S-(hydroxymethyl)glutathione -> NADPH + S-formylglutathione  (cytoplasm)
   Genes: KLMA_40624

1698. squalene synthase
   2 diphosphate + NADP(+) + squalene -> H+ + NADPH + 2 farnesyl diphosphate  (cytoplasm)
   Genes: KLMA_20722

1699. Farnesyl-diphosphate:farnesyl-diphosphate farnesyltransferase
   2 farnesyl diphosphate -> diphosphate + presqualene diphosphate  (cytoplasm)
   Genes: KLMA_20722

1700. Presqualene diphosphate:farnesyl-diphosphate farnesyltransferase
   H+ + NADPH + presqualene diphosphate -> diphosphate + NADP(+) + squalene  (cytoplasm)
   Genes: KLMA_20722

1701. Squalene,hydrogen-donor:oxygen oxidoreductase (2,3-epoxidizing)
   H+ + NADPH + oxygen + squalene -> H2O + NADP(+) + (S)-2,3-epoxysqualene  (cytoplasm)
   Genes: KLMA_30204

1702. (S)-2,3-Epoxysqualene mutase (cyclizing, lanosterol-forming)
   (S)-2,3-epoxysqualene -> lanosterol  (cytoplasm)
   Genes: KLMA_30341

1703. Lanosterol,NADPH:oxygen oxidoreductase (14-methyl cleaving)
   2 H+ + 3 NADPH + 3 oxygen + lanosterol -> 4 H2O + 3 NADP(+) + formate + 4,4-dimethyl-5alpha-cholesta-8,14,24-trien-3beta-ol  (cytoplasm)
   Genes: KLMA_20551

1704. 4,4-dimethyl-5a-cholesta-8,24-dien-3b-ol:NADP+ D14-oxidoreductase
   H+ + NADPH + 4,4-dimethyl-5alpha-cholesta-8,14,24-trien-3beta-ol -> NADP(+) + 14-demethyllanosterol  (cytoplasm)
   Genes: KLMA_80276

1705. 14-demethyllanosterol[c]+3 H+[c]+3 NADPH[c]+3 oxygen[c]=>4alpha-methylzymosterol-4-carboxylate[c]+4 H2O[c]+3 NADP(+)[c]
   3 H+ + 3 NADPH + 3 oxygen + 14-demethyllanosterol -> 4 H2O + 3 NADP(+) + 4alpha-methylzymosterol-4-carboxylate  (cytoplasm)
   Genes: KLMA_50284

1706. protoheme IX farnesyltransferase
   2 H+ + H2O + farnesyl diphosphate + ferroheme b -> diphosphate + heme o  (cytoplasm)
   Genes: KLMA_30468

1707. heme o[c]<=>heme a[c]
   H2O + heme o -> 4 H+ + heme a  (cytoplasm)
   Genes: KLMA_20033

1708. heme o[c]<=>heme a[c]
   4 H+ + heme a -> H2O + heme o  (cytoplasm)
   Genes: KLMA_20033

1709. (2E,6E)-farnesyl-diphosphate:isopentenyl-diphosphate farnesyltranstransferase (adding 3 isopentenyl units)
   3 H+ + farnesyl diphosphate + 3 isopentenyl diphosphate -> 3 diphosphate + hexaprenyl diphosphate  (cytoplasm)
   Genes: KLMA_60114

1710. trans,trans-Farnesyl-diphosphate:isopentenyl-diphosphate farnesyltranstransferase
   farnesyl diphosphate + isopentenyl diphosphate -> diphosphate + geranylgeranyl diphosphate  (cytoplasm)
   Genes: KLMA_10752

1711. geranylgeranyl-diphosphate:isopentenyl-diphosphate transferase (adding 2 isopentenyl units)
   3 H+ + 2 isopentenyl diphosphate + geranylgeranyl diphosphate -> 2 diphosphate + hexaprenyl diphosphate  (cytoplasm)
   Genes: KLMA_60114

1712. (2E,6E)-farnesyl-diphosphate:isopentenyl-diphosphate cistransferase (adding 8 isopentenyl units)
   farnesyl diphosphate + 8 isopentenyl diphosphate -> 8 diphosphate + di-trans,poly-cis-Undecaprenyl diphosphate  (cytoplasm)
   Genes: KLMA_60506

1713. (2E,6E)-farnesyl-diphosphate:isopentenyl-diphosphate cistransferase (adding 8 isopentenyl units)
   8 diphosphate + di-trans,poly-cis-Undecaprenyl diphosphate -> farnesyl diphosphate + 8 isopentenyl diphosphate  (cytoplasm)
   Genes: KLMA_60506

1714. squalene synthase
   H+ + NADPH + 2 farnesyl diphosphate -> 2 diphosphate + NADP(+) + squalene  (cytoplasm)
   Genes: KLMA_20722

1715. dehydrodolichyl diphosphate synthase
   farnesyl diphosphate + 13 isopentenyl diphosphate -> 13 diphosphate + Dehydrodolichol diphosphate  (cytoplasm)

1716. polyprenyl diphosphate phosphatase
   Dehydrodolichol diphosphate -> diphosphate + di-trans-poly-cis-polyprenol  (cytoplasm)

1717. polyprenol reductase
   NADPH + di-trans-poly-cis-polyprenol -> NADP(+) + dolichol  (cytoplasm)

1718. CTP:dolichol O-phosphotransferase
   CTP + dolichol -> H+ + CDP + dolichyl phosphate  (cytoplasm)
   Genes: KLMA_60419

1719. CDP phosphohydrolase
   H2O + CDP -> H+ + phosphate + CMP  (cytoplasm)
   Genes: KLMA_50381

1720. 2'-Deoxycytidine diphosphate:oxidized-thioredoxin 2'-oxidoreductase
   TRX1 + CDP -> H2O + TRX1 disulphide + dCDP  (cytoplasm)
   Genes: KLMA_50048

1721. ATP:dCMP phosphotransferase
   ADP + dCDP -> ATP + dCMP  (cytoplasm)
   Genes: KLMA_40365

1722. dCMP aminohydrolase
   H+ + H2O + dCMP -> ammonium + dUMP  (cytoplasm)
   Genes: KLMA_20752

1723. ATP:dUMP phosphotransferase
   ATP + dUMP -> ADP + dUDP  (cytoplasm)
   Genes: KLMA_50226

1724. 2'-Deoxyuridine 5'-monophosphate phosphohydrolase
   H2O + dUMP -> phosphate + 2'-deoxyuridine  (cytoplasm)
   Genes: KLMA_30643

1725. deoxyuridine:orthophosphate 2-deoxy-D-ribosyltransferase;
   phosphate + 2'-deoxyuridine -> 2-deoxy-D-ribose 1-phosphate + uracil  (cytoplasm)
   Genes: KLMA_70249

1726. uracil hydro-lyase (adding D-ribose 5-phosphate;pseudouridine-5'-phosphate-forming)
   D-ribose 5-phosphate + uracil -> H2O + pseudouridine 5-phosphate  (cytoplasm)
   Genes: KLMA_70448

1727. uracil hydro-lyase (adding D-ribose 5-phosphate;pseudouridine-5'-phosphate-forming)
   H2O + pseudouridine 5-phosphate -> D-ribose 5-phosphate + uracil  (cytoplasm)
   Genes: KLMA_70448

1728. ATP:D-ribose 5-phosphotransferase
   H+ + ADP + D-ribose 5-phosphate -> ATP + D-ribose  (cytoplasm)
   Genes: KLMA_10157

1729. D-ribose-5-phosphate aldose-ketose-isomerase
   D-ribose 5-phosphate -> D-ribulose 5-phosphate  (cytoplasm)
   Genes: KLMA_80221

1730. D-Ribose 1,5-phosphomutase
   D-ribose 5-phosphate -> alpha-D-ribose 1-phosphate  (cytoplasm)
   Genes: KLMA_30099

1731. D-Ribose 1,5-phosphomutase
   D-ribose 5-phosphate -> alpha-D-ribose 1-phosphate  (cytoplasm)
   Genes: KLMA_80051

1732. 2'-Deoxyuridine 5'-monophosphate phosphohydrolase
   H2O + dUMP -> phosphate + 2'-deoxyuridine  (cytoplasm)
   Genes: KLMA_30679

1733. 2'-Deoxycytidine 5'-monophosphate phosphohydrolase
   H2O + dCMP -> phosphate + deoxycytidine  (cytoplasm)
   Genes: KLMA_30643

1734. ATP:deoxycitidine 5'-phosphotransferase
   ATP + deoxycytidine -> H+ + ADP + dCMP  (cytoplasm)
   Genes: KLMA_60464